Model Exported from COBRA Toolbox (emilpaulitz/PCM): diacylglycerol synthesis, chloroplast
Organism: an organism or community that the file does not name
5 reactions and 1 gene.

- H2O, water [chloroplast] + [GP1001] PA(16:0/16:0) [chloroplastMembrane] + 0.0206662 prot_G01441 [chloroplast] -> Orthophosphate [chloroplast] + [GL0201] DG(16:0/16:0) [chloroplastMembrane]. phosphatic acid phosphatase (EC 3.1.3.4), encoded by ATBla_1_5G65180.
- H2O, water [chloroplast] + [GP1001] PA(18:1(9Z)/16:0), prokaryotic [chloroplastMembrane] + 0.0206662 prot_G01441 [chloroplast] -> Orthophosphate [chloroplast] + [GL0201] DG(18:1(9Z)/16:0), prokaryotic [chloroplastMembrane]. phosphatic acid phosphatase (EC 3.1.3.4), encoded by ATBla_1_5G65180.
- H2O, water [chloroplast] + [GP1001] PA(16:0/18:2(9Z,12Z)), eukaryotic [chloroplastMembrane] + 0.0206662 prot_G01441 [chloroplast] -> Orthophosphate [chloroplast] + [GL0201] DG(16:0/18:2(9Z,12Z)), eukaryotic [chloroplastMembrane]. phosphatic acid phosphatase (EC 3.1.3.4), encoded by ATBla_1_5G65180.
- H2O, water [chloroplast] + [GP1001] PA(18:2(9Z,12Z)/18:2(9Z,12Z)) [chloroplastMembrane] + 0.0206662 prot_G01441 [chloroplast] -> Orthophosphate [chloroplast] + [GL0201] DG(18:2(9Z,12Z)/18:2(9Z,12Z)) [chloroplastMembrane]. phosphatic acid phosphatase (EC 3.1.3.4), encoded by ATBla_1_5G65180.
- H2O, water [chloroplast] + [GP1001] PA(18:1(9Z)_18:2(9Z,12Z)) [chloroplastMembrane] + 0.0206662 prot_G01441 [chloroplast] -> Orthophosphate [chloroplast] + [GL0201] DG(18:1(9Z)_18:2(9Z,12Z)) [chloroplastMembrane]. phosphatic acid phosphatase (EC 3.1.3.4), encoded by ATBla_1_5G65180.